Lactobacillus reuteri JCM 1112 (Tjmoutinho/Lactobacillus): Retinol metabolism
Organism: Limosilactobacillus reuteri subsp. reuteri JCM 1112 = DSM 20016
4 reactions and 5 genes.
The model file names no subsystems; reactions are grouped by the subsystem or pathway that their identifiers have in BiGG, VMH, KEGG or MetaCyc, so a group may be only a fragment of its pathway.

- Palmitoyl-CoA + Retinol <=> CoA + Retinol palmitate in the cytosol. Palmitoyl-CoA:retinol O-acyltransferase (EC 2.3.1.76), encoded by 557433_._4_._peg_._414.
- Retinol + Acyl-CoA <=> CoA + H+ + Retinyl ester in the cytosol. Acyl-CoA:retinol O-acyltransferase (EC 2.3.1.76), encoded by 557433_._4_._peg_._414.
- NAD + Retinol <=> NADH + H+ + Retinal in the cytosol. Retinol:NAD+ oxidoreductase (EC 1.1.1.1, 1.1.1.105), encoded by 557433_._4_._peg_._1550 or 557433_._4_._peg_._1589 or 557433_._4_._peg_._1646 or 557433_._4_._peg_._328.
- Palmitoyl-CoA + 11-cis-Retinol <=> CoA + 11-cis-Retinyl palmitate in the cytosol. Palmitoyl-CoA:retinol O-acyltransferase (EC 2.3.1.76), encoded by 557433_._4_._peg_._414.